Cardiolipin Biosynthesis CL(22:5(4Z,7Z,10Z,13Z,16Z)/16:0/22:6(4Z,7Z,10Z,13Z,16Z,19Z)/16:0) (SMP0072261, PW073277)

Organism: Mus musculus
Category: Metabolic

Summary
Cardiolipin (CL) is an important component of the inner mitochondrial membrane where it constitutes about 20% of the total lipid composition. It is essential for the optimal function of numerous enzymes that are involved in mitochondrial energy metabolism (Wikipedia). Cardiolipin biosynthesis occurs mainly in the mitochondria, but there also exists an alternative synthesis route for CDP-diacylglycerol that takes place in the endoplasmic reticulum. This second route may supplement this pathway. All membrane-localized enzymes are coloured dark green in the image. First, dihydroxyacetone phosphate (or glycerone phosphate) from glycolysis is used by the cytosolic enzyme glycerol-3-phosphate dehydrogenase [NAD(+)] to synthesize sn-glycerol 3-phosphate. Second, the mitochondrial outer membrane enzyme glycerol-3-phosphate acyltransferase esterifies an acyl-group to the sn-1 position of sn-glycerol 3-phosphate to form 1-acyl-sn-glycerol 3-phosphate (lysophosphatidic acid or LPA). Third, the enzyme 1-acyl-sn-glycerol-3-phosphate acyltransferase converts LPA into phosphatidic acid (PA or 1,2-diacyl-sn-glycerol 3-phosphate) by esterifying an acyl-group to the sn-2 position of the glycerol backbone. PA is then transferred to the inner mitochondrial membrane to continue cardiolipin synthesis. Fourth, magnesium-dependent phosphatidate cytidylyltransferase catalyzes the conversion of PA into CDP-diacylglycerol. Fifth, CDP-diacylglycerol--glycerol-3-phosphate 3-phosphatidyltransferase synthesizes phosphatidylglycerophosphate (PGP). Sixth, phosphatidylglycerophosphatase and protein-tyrosine phosphatase dephosphorylates PGP to form phosphatidylglycerol (PG). Last, cardiolipin synthase catalyzes the synthesis of cardiolipin by transferring a phosphatidyl group from a second CDP-diacylglycerol to PG. It requires a divalent metal cation cofactor.

Reactions and transport
1. NADH + Dihydroxyacetone phosphate + Hydrogen Ion => NAD + Glycerol 3-phosphate; enzyme: Glycerol-3-phosphate dehydrogenase [NAD(+)], cytoplasmic (Gpd1)
2. Osbondoyl-CoA + Glycerol 3-phosphate => Coenzyme A + LPA(22:5(4Z,7Z,10Z,13Z,16Z)/0:0); enzyme: Glycerol-3-phosphate acyltransferase 1, mitochondrial (Gpam)
3. Palmityl-CoA + LPA(22:5(4Z,7Z,10Z,13Z,16Z)/0:0) => Coenzyme A + PA(22:5(4Z,7Z,10Z,13Z,16Z)/16:0); enzyme: 1-acyl-sn-glycerol-3-phosphate acyltransferase epsilon (Agpat5)
4. Transport: PA(22:5(4Z,7Z,10Z,13Z,16Z)/16:0) [Mitochondrial Outer Membrane] => PA(22:5(4Z,7Z,10Z,13Z,16Z)/16:0) [Mitochondrial Inner Membrane]
5. Cytidine triphosphate + PA(22:5(4Z,7Z,10Z,13Z,16Z)/16:0) => Pyrophosphate + CDP-DG(22:5(4Z,7Z,10Z,13Z,16Z)/16:0); enzyme: Phosphatidate cytidylyltransferase 2 (Cds2); EC 2.7.7.41
6. Glycerol 3-phosphate + CDP-DG(22:5(4Z,7Z,10Z,13Z,16Z)/16:0) => Cytidine monophosphate + PGP(22:5(4Z,7Z,10Z,13Z,16Z)/16:0); enzyme: CDP-diacylglycerol--glycerol-3-phosphate 3-phosphatidyltransferase, mitochondrial (Pgs1); EC 2.7.8.5
7. Water + PGP(22:5(4Z,7Z,10Z,13Z,16Z)/16:0) => PG(22:5(4Z,7Z,10Z,13Z,16Z)/16:0) + Phosphate; enzyme: Phosphatidylglycerophosphatase and protein-tyrosine phosphatase 1 (Ptpmt1)
8. PG(22:5(4Z,7Z,10Z,13Z,16Z)/16:0) + CDP-DG(22:6(4Z,7Z,10Z,13Z,16Z,19Z)/16:0) => Cytidine monophosphate + CL(22:5(4Z,7Z,10Z,13Z,16Z)/16:0/22:6(4Z,7Z,10Z,13Z,16Z,19Z)/16:0); enzyme: Cardiolipin synthase (CMP-forming) (Crls1)

Linked pathways
Glycolysis via Dihydroxyacetone phosphate

Proteins
Glycerol-3-phosphate acyltransferase 1, mitochondrial (Gpam, Q61586); Phosphatidylglycerophosphatase and protein-tyrosine phosphatase 1 (Ptpmt1, Q66GT5); CDP-diacylglycerol--glycerol-3-phosphate 3-phosphatidyltransferase, mitochondrial (Pgs1, Q8BHF7); Phosphatidate cytidylyltransferase 2 (Cds2, Q99L43); 1-acyl-sn-glycerol-3-phosphate acyltransferase epsilon (Agpat5, Q9D1E8); Cardiolipin synthase (CMP-forming) (Crls1, Q80ZM8); Glycerol-3-phosphate dehydrogenase [NAD(+)], cytoplasmic (Gpd1, P13707)

Metabolites
CDP-DG(22:5(4Z,7Z,10Z,13Z,16Z)/16:0); CDP-DG(22:6(4Z,7Z,10Z,13Z,16Z,19Z)/16:0); CL(22:5(4Z,7Z,10Z,13Z,16Z)/16:0/22:6(4Z,7Z,10Z,13Z,16Z,19Z)/16:0); Coenzyme A; Cytidine monophosphate; Cytidine triphosphate; Dihydroxyacetone phosphate; Glycerol 3-phosphate; Hydrogen Ion; LPA(22:5(4Z,7Z,10Z,13Z,16Z)/0:0); NAD; NADH; Osbondoyl-CoA; PA(22:5(4Z,7Z,10Z,13Z,16Z)/16:0); PG(22:5(4Z,7Z,10Z,13Z,16Z)/16:0); PGP(22:5(4Z,7Z,10Z,13Z,16Z)/16:0); Palmityl-CoA; Phosphate; Pyrophosphate; Water